One subsystem of AGORA2 Escherichia coli 96 0427, a genome-scale metabolic model of Escherichia coli 96 0427, version 2.01: 21 reactions and 16 genes.

- adenosyl-cobyric acid + 1-Aminopropan-2-ol <-> Adenosyl cobinamide + H2O in the cytosol. adenosylcobinamide amidohydrolase (EC 3.5.1.90), encoded by WP_001322278.1.
- Adenosyl cobinamide + ATP -> Adenosyl cobinamide phosphate + ADP + H+ in the cytosol. Adenosyl cobinamide kinase (EC 2.7.1.156), encoded by BB96_RS0126730 or (WP_000951872.1 or BB96_RS23985).
- Adenosyl cobinamide phosphate + GTP + H+ -> Adenosine-GDP-cobinamide + Diphosphate in the cytosol. Adenosyl cobinamide phosphate guanyltransferase (EC 2.7.1.156), encoded by 1005411.3.2661_35.peg.
- Adenosine-GDP-cobinamide + N1-(alpha-D-ribosyl)-5,6-dimethylbenzimidazole -> Adenosylcobalamin + GMP + H+ in the cytosol. Adenosylcobalamin 5-phosphate synthase (EC 3.1.3.73), encoded by 1005411.3.2660_37.peg.
- ATP + Cob(I)alamin + H+ <-> Adenosylcobalamin + triphosphate(5-) in the cytosol. cob(I)alamin adenosyltransferase (EC 2.5.1.17), no gene assigned.
- ATP + Cobinamide + H+ <-> Adenosyl cobinamide + triphosphate(5-) in the cytosol. Cobinamide adenyltransferase (EC 2.5.1.17), encoded by BB96_RS16010 or BB96_RS20685.
- Adenosyl cobinamide + GTP -> Adenosyl cobinamide phosphate + GDP + H+ in the cytosol. Adenosyl cobinamide kinase (GTP) (EC 2.7.1.156), encoded by BB96_RS0126730 or (BB96_RS23985 or WP_000951872.1).
- adenosyl-cobyric acid + 1-Aminopropan-2-ol + ATP -> Adenosyl cobinamide + ADP + H+ + phosphate in the cytosol. adenosylcobinamide-phosphate synthase (EC 6.3.1.10), encoded by 1005411.3.1503.peg.
- adenosyl-cobyric acid + D-1-Aminopropan-2-ol O-phosphate + ATP -> Adenosyl cobinamide phosphate + ADP + H+ + phosphate in the cytosol. adenosylcobinamide-phosphate synthase (EC 6.3.1.10), encoded by 1005411.3.1503.peg.
- S-Adenosyl-L-methionine + cobalt-precorrin 4 -> S-Adenosyl-L-homocysteine + cobalt-precorrin 5 + H+ in the cytosol. precorrin-4 C11-methyltransferase (EC 2.1.1.133), no gene assigned.
- S-Adenosyl-L-methionine + Precorrin 1 <-> S-Adenosyl-L-homocysteine + dihydrosirohydrochlorin in the cytosol. S adenosyl L methionine precorrin 1 C methyltransferase, encoded by BB96_RS05390.
- S-Adenosyl-L-methionine + Uroporphyrinogen III <-> S-Adenosyl-L-homocysteine + H+ + Precorrin 1 in the cytosol. S adenosyl L methionine uroporphyrinogen III C methyltransferase, encoded by BB96_RS05390.
- dihydrosirohydrochlorin + NAD+ -> H+ + NADH + sirohydrochlorin in the cytosol. sirohydrochlorin dehydrogenase (NAD) (EC 1.3.1.76, 2.1.1.107), encoded by 1005411.3.4157_1.peg or 1005411.3.4157_1.peg.
- Fe2+ + sirohydrochlorin -> 3 H+ + Siroheme in the cytosol. sirohydrochlorin ferrochelatase (EC 2.1.1.107, 1.3.1.76, 4.99.1.4), encoded by BB96_RS05390.
- S-Adenosyl-L-methionine + cobalt-precorrin 5 + H2O -> Acetaldehyde + S-Adenosyl-L-homocysteine + cobalt-precorrin 6 + H+ in the cytosol. precorrin-5 C1-methyltransferase (EC 2.1.1.-), no gene assigned.
- 2 S-Adenosyl-L-methionine + Coproporphyrinogen III -> 2 CO2 + 2 5-Deoxyadenosine + 2 L-methionine + Protoporphyrinogen IX in the cytosol. Oxygen Independent coproporphyrinogen-III oxidase (EC 1.3.99.22), encoded by BB96_RS02675.
- 3 Fumarate + Protoporphyrinogen IX -> Protoporphyrin + 3 Succinate in the cytosol. protoporphyrinogen oxidase (anaerobic) (EC 1.3.3.4), encoded by BB96_RS02730.
- 2 Cob(II)yrinate a,c diamide + NADH -> 2 Cob(I)yrinate a,c diamide + H+ + NAD+ in the cytosol. cob(II)yrinic acid a,c-diamide reductase (EC 1.16.8.1), no gene assigned.
- ATP + Cob(I)yrinate a,c diamide + H+ -> Adenosyl cobyrinate diamide + triphosphate(5-) in the cytosol. cob(I)yrinic acid a,c-diamide adenosyltransferase (EC 2.5.1.17), encoded by 1005411.3.1827_31.peg or 1005411.3.861_31.peg.
- ATP + L-threonine -> ADP + H+ + L-Threonine O-3-phosphate in the cytosol. L threonine kinase (EC 2.7.1.177), no gene assigned.
- N1-(5-Phospho-alpha-D-ribosyl)-5,6-dimethylbenzimidazole + H2O -> phosphate + N1-(alpha-D-ribosyl)-5,6-dimethylbenzimidazole in the cytosol. alpha-ribazole 5-phosphate phosphatase (EC 3.1.3.-), encoded by BB96_RS21070.

Subsystem: Vitamin B12 metabolism